# Cationic antimicrobial peptide (CAMP) resistance - Paenibacillus mucilaginosus K02
KEGG pathway pmw01503
Organism: Paenibacillus mucilaginosus K02 (Prokaryotes > Bacteria > Bacilli > Paenibacillus)
Derived from the reference map by orthology, which does not show that the pathway is active here.
Class: Human Diseases > Drug resistance: antimicrobial

Cationic antimicrobial peptides (CAMPs) play an important role in host defense against microbial infection and are key components of the innate immune response. These are found among all classes of life ranging from prokaryotes to humans. In addition to the natural peptides, thousands of synthetic variants have been produced. CAMPs weaken the integrity of the bacterial inner and outer membranes and subsequently kill bacterial cells. On the other hand, bacteria have developed a number of mechanisms against CAMPs. These resistance mechanisms include decreased affinity to CAMPs by substitution of anionic cell surface constituents with cationic molecules; biosynthesis and crosslinking of cell envelope components; external trapping mechanisms that bind or neutralize the CAMPs by direct secretion of proteins, or the release of CAMPs binding molecules from the host cell surface; membrane efflux pumps; and production of peptidases.

## Interactions and regulation (reference wiring, genes placed by orthology)
  B2K_17365 [prtC] inhibits LL-37.
  B2K_20285 [dltC] binds D-Alanine.

## Genes
  B2K_17365: calcium-binding protein [K01406; EC 3.4.24.40]
  B2K_15590: N-acetylmuramoyl-L-alanine amidase [K01448; EC 3.5.1.28]
  B2K_30805: N-acetylmuramoyl-L-alanine amidase [K01448; EC 3.5.1.28]
  B2K_30925: N-acetylmuramoyl-L-alanine amidase [K01448; EC 3.5.1.28]
  B2K_35485: N-acetylmuramoyl-L-alanine amidase [K01448; EC 3.5.1.28]
  B2K_18340: serine protease [K04771; EC 3.4.21.107]
  B2K_24590: trypsin [K04771; EC 3.4.21.107]
  B2K_24605: trypsin [K04771; EC 3.4.21.107]
  B2K_33360: trypsin [K04771; EC 3.4.21.107]
  B2K_37570: serine protease [K04771; EC 3.4.21.107]
  B2K_40545: peptidase S1 [K04771; EC 3.4.21.107]
  B2K_32235: peptidase A2 [K04771; EC 3.4.21.107]
  B2K_20285: acyl carrier protein [K14188; EC 6.1.1.13]
  B2K_15730: hypothetical protein [K14205; EC 2.3.2.3]
